Purine catabolism in Salmonella enterica subsp enterica serovar Thompson str 2010K 1863
Subsystem of AGORA2 Salmonella enterica subsp enterica serovar Thompson str 2010K 1863, a genome-scale metabolic model of Salmonella enterica subsp enterica serovar Thompson str 2010K 1863, version 2.01. It holds 13 reactions and 13 genes.

1. 5aizc decarboxylase (5AIZCDC), EC 4.1.1.21
   5-amino-1-(5-phospho-D-ribosyl)imidazole-4-carboxylate + proton -> 5-amino-1-(5-phospho-D-ribosyl)imidazole + Carbon dioxide  (cytosol)
   Genes: (C764_RS0101400 and C764_RS0101395) or C764_RS0101400 or C764_RS0101395

2. Adenosine Deaminase (ADA), EC 3.5.4.4
   Adenosine + Water + proton -> Inosine + Ammonium  (cytosol)
   Genes: C764_RS0117060

3. Purine-Nucleoside Phosphorylase (Inosine) (PUNP5), EC 2.4.2.1, 2.4.2.15
   Inosine + hydrogenphosphate <-> Hypoxanthine + alpha-D-Ribose 1-phosphate  (cytosol)
   Genes: C764_RS0110150 or C764_RS0105495

4. Purine-Nucleoside Phosphorylase (Deoxyinosine) (PUNP6), EC 2.4.2.1, 2.4.2.4
   Deoxyinosine + hydrogenphosphate <-> 2-Deoxy-D-ribose 1-phosphate + Hypoxanthine  (cytosol)
   Genes: C764_RS0110150 or C764_RS0105495

5. Purine-Nucleoside Phosphorylase (Deoxyadenosine) (PUNP2), EC 2.4.2.1
   2-deoxyadenosine + hydrogenphosphate <-> 2-Deoxy-D-ribose 1-phosphate + Adenine  (cytosol)
   Genes: C764_RS0110150 or C764_RS0105495

6. Purine-Nucleoside Phosphorylase (Deoxyguanosine) (PUNP4), EC 2.4.2.1, 2.4.2.4
   Deoxyguanosine + hydrogenphosphate <-> 2-Deoxy-D-ribose 1-phosphate + Guanine  (cytosol)
   Genes: C764_RS0110150 or C764_RS0105495

7. Purine-Nucleoside Phosphorylase (Guanosine) (PUNP3), EC 2.4.2.1, 2.4.2.15
   Guanosine + hydrogenphosphate <-> Guanine + alpha-D-Ribose 1-phosphate  (cytosol)
   Genes: C764_RS0110150 or C764_RS0105495

8. adenosine hydrolase (ADNUC), EC 3.2.2.8
   Adenosine + Water -> Adenine + D-ribose  (cytosol)
   Genes: C764_RS0120315

9. allantoinase (ALLTN), EC 3.5.2.5
   Allantoin + Water -> allantoate + proton  (cytosol)
   Genes: C764_RS0101450

10. 5-Nucleotidase (IMP) (NTD11), EC 3.1.3.5, 3.1.3.99
   Water + IMP -> Inosine + hydrogenphosphate  (cytosol)
   Genes: C764_RS0120220 or C764_RS0101590 or C764_RS0119695

11. ureidoglycolate dehydrogenase (URDGLYCD), EC 1.1.1.154
   Nicotinamide adenine dinucleotide + (-)-Ureidoglycolate -> proton + Nicotinamide adenine dinucleotide - reduced + Oxalureate  (cytosol)
   Genes: C764_RS0101425

12. (S)-urdglyc[c]:nad[c]P+ oxidoreductase (URDGLYCR), EC 1.1.1.154
   Nicotinamide adenine dinucleotide phosphate + (-)-Ureidoglycolate <-> proton + Nicotinamide adenine dinucleotide phosphate - reduced + Oxalureate  (cytosol)
   Genes: C764_RS0101425

13. Xanthine phosphoribosyltransferase, reversible (XPPTr), EC 2.4.2.22, 2.4.2.8
   Diphosphate + Xanthosine 5-phosphate <-> 5-Phospho-alpha-D-ribose 1-diphosphate + Xanthine  (cytosol)
   Genes: C764_RS0108835 or C764_RS0112970

Genes: C764_RS0101400, C764_RS0101395, C764_RS0117060, C764_RS0120315, C764_RS0101450, C764_RS0120220, C764_RS0101590, C764_RS0119695, C764_RS0110150, C764_RS0105495, C764_RS0101425, C764_RS0108835, C764_RS0112970